# Metabolic pathways - Nitrosomonas sp. Is79A3 (part 6 of 6)
KEGG pathway nii01100
Organism: Nitrosomonas sp. Is79A3 (Prokaryotes > Bacteria > Betaproteobacteria > Nitrosomonas)
Genes are placed on KEGG's reference pathway by orthology. The organism may not use every step.
Only part of this genome's gene assignments is listed here.

[Further reactions]
meso-2,6-Diaminoheptanedioate <=> UDP-N-acetylmuramoyl-L-alanyl-gamma-D-glutamyl-meso-2,6-diaminopimelate. ATP + UDP-N-acetylmuramoyl-L-alanyl-D-glutamate + meso-2,6-Diaminoheptanedioate <=> ADP + Orthophosphate + UDP-N-acetylmuramoyl-L-alanyl-gamma-D-glutamyl-meso-2,6-diaminopimelate (R02788, EC 6.3.2.13). Catalysed by UDP-N-acetylmuramoyl-L-alanyl-D-glutamate--2,6-diaminopimelate ligase: Nit79A3_3531.
UDP-N-acetylmuramoyl-L-alanyl-gamma-D-glutamyl-meso-2,6-diaminopimelate <=> UDP-N-acetylmuramoyl-L-alanyl-D-glutamyl-6-carboxy-L-lysyl-D-alanyl-D-alanine. ATP + UDP-N-acetylmuramoyl-L-alanyl-gamma-D-glutamyl-meso-2,6-diaminopimelate + D-Alanyl-D-alanine <=> ADP + Orthophosphate + UDP-N-acetylmuramoyl-L-alanyl-D-glutamyl-6-carboxy-L-lysyl-D-alanyl-D-alanine (R04617, EC 6.3.2.10). Catalysed by UDP-N-acetylmuramoyl-tripeptide--D-alanyl-D-alanine ligase: Nit79A3_3532.
UDP-N-acetylmuramoyl-L-alanyl-D-glutamyl-6-carboxy-L-lysyl-D-alanyl-D-alanine <=> Undecaprenyl-diphospho-N-acetylmuramoyl-L-alanyl-D-glutamyl-meso-2,6-diaminopimeloyl-D-alanyl-D-alanine. UDP-N-acetylmuramoyl-L-alanyl-D-glutamyl-6-carboxy-L-lysyl-D-alanyl-D-alanine + di-trans,poly-cis-Undecaprenyl phosphate <=> UMP + Undecaprenyl-diphospho-N-acetylmuramoyl-L-alanyl-D-glutamyl-meso-2,6-diaminopimeloyl-D-alanyl-D-alanine (R05630, EC 2.7.8.13). Catalysed by phospho-N-acetylmuramoyl-pentapeptide-transferase: Nit79A3_3533.
Undecaprenyl-diphospho-N-acetylmuramoyl-L-alanyl-D-glutamyl-meso-2,6-diaminopimeloyl-D-alanyl-D-alanine <=> Undecaprenyl-diphospho-N-acetylmuramoyl-(N-acetylglucosamine)-L-alanyl-D-glutamyl-meso-2,6-diaminopimeloyl-D-alanyl-D-alanine. Undecaprenyl-diphospho-N-acetylmuramoyl-L-alanyl-D-glutamyl-meso-2,6-diaminopimeloyl-D-alanyl-D-alanine + UDP-N-acetyl-alpha-D-glucosamine <=> Undecaprenyl-diphospho-N-acetylmuramoyl-(N-acetylglucosamine)-L-alanyl-D-glutamyl-meso-2,6-diaminopimeloyl-D-alanyl-D-alanine + UDP (R05032, EC 2.4.1.227). Catalysed by UDP-N-acetylglucosamine--N-acetylmuramyl-(pentapeptide) pyrophosphoryl-undecaprenol N-acetylglucosamine transferase: Nit79A3_3536.
Sucrose <=> D-Fructose. Sucrose + Amylose <=> D-Fructose + Amylose (R01823, EC 2.4.1.4). Catalysed by amylosucrase: Nit79A3_2495.
5-Dehydro-4-deoxy-D-glucarate <=> 2-Hydroxy-3-oxopropanoate. 5-Dehydro-4-deoxy-D-glucarate <=> Pyruvate + 2-Hydroxy-3-oxopropanoate (R02754, EC 4.1.2.20). Catalysed by 2-dehydro-3-deoxyglucarate aldolase: Nit79A3_0551.
Nicotinate D-ribonucleotide <=> Nicotinate. Nicotinate D-ribonucleotide + Diphosphate + ADP + Orthophosphate <=> Nicotinate + 5-Phospho-alpha-D-ribose 1-diphosphate + ATP + H2O + H+ (R01724, EC 6.3.4.21). Catalysed by nicotinate phosphoribosyltransferase: Nit79A3_2910.
Nicotinate <=> Nicotinamide. Nicotinamide + H2O <=> Nicotinate + Ammonia (R01268, EC 3.5.1.19). Catalysed by nicotinamidase/pyrazinamidase: Nit79A3_2909.
Nicotinate D-ribonucleotide <=> Nicotinate D-ribonucleoside. Nicotinate D-ribonucleotide + H2O <=> Nicotinate D-ribonucleoside + Orthophosphate (R03346, EC 3.1.3.5). Catalysed by 5'/3'-nucleotidase: Nit79A3_0835.
NAD+ <=> NADP+. ATP + NAD+ <=> ADP + NADP+ (R00104, EC 2.7.1.23). Catalysed by NAD+ kinase: Nit79A3_2580.
NAD+ <=> NADP+. NADPH + NAD+ + H+ <=> NADP+ + NADH + H+ (R13176, EC 7.1.1.1). Catalysed by proton-translocating NAD(P)+ transhydrogenase subunit alpha: Nit79A3_3378, Nit79A3_3379; proton-translocating NAD(P)+ transhydrogenase subunit beta: Nit79A3_3377.
dGDP <=> dGTP. dGTP + Pyruvate <=> dGDP + Phosphoenolpyruvate (R01858, EC 2.7.1.40). Catalysed by pyruvate kinase: Nit79A3_0458, Nit79A3_1124.
dGDP <=> dGMP. ATP + dGMP <=> ADP + dGDP (R02090, EC 2.7.4.8). Catalysed by guanylate kinase: Nit79A3_2608.
dCDP <=> dCMP. ATP + dCMP <=> ADP + dCDP (R01665, EC 2.7.4.25). Catalysed by CMP/dCMP kinase: Nit79A3_0442.
L-Alanine <=> Pyruvate. L-Alanine + NAD+ + H2O <=> Pyruvate + Ammonia + NADH + H+ (R00396, EC 1.4.1.1). Catalysed by alanine dehydrogenase: Nit79A3_1660.
L-Alanine <=> D-Alanine (R00401, EC 5.1.1.1). Catalysed by alanine racemase: Nit79A3_0580.
D-Arginine <=> 5-Guanidino-2-oxopentanoate. D-Arginine + 2-Oxo acid <=> 5-Guanidino-2-oxopentanoate + D-Amino acid (R02924, EC 2.6.1.21). Catalysed by D-alanine transaminase: Nit79A3_2238.
Indole <=> L-Tryptophan. L-Serine + Indole <=> L-Tryptophan + H2O (R00674, EC 4.2.1.20). Catalysed by tryptophan synthase alpha chain: Nit79A3_2469; tryptophan synthase beta chain: Nit79A3_2470.
O-Phospho-L-serine <=> L-Cysteine. O-Phospho-L-serine + Hydrogen sulfide <=> L-Cysteine + Orthophosphate (R07274, EC 2.5.1.47). Catalysed by cysteine synthase: Nit79A3_3397.
Thymidine <=> dTMP. dTMP + H2O <=> Thymidine + Orthophosphate (R01569, EC 3.1.3.5). Catalysed by 5'/3'-nucleotidase: Nit79A3_0835.
7,8-Diaminononanoate <=> 8-Amino-7-(carboxyamino)nonanoate. 7,8-Diaminononanoate + CO2 <=> 8-Amino-7-(carboxyamino)nonanoate (R12933, EC 6.3.3.3). Catalysed by dethiobiotin synthetase: Nit79A3_2777.
3-Hydroxypimeloyl-CoA <=> 3-Oxopimeloyl-CoA. 3-Hydroxypimeloyl-CoA + NAD+ <=> 3-Oxopimeloyl-CoA + NADH + H+ (R05305, EC 1.1.1.35). Catalysed by 3-hydroxyacyl-CoA dehydrogenase: Nit79A3_2981.
3-Oxopimeloyl-CoA <=> Glutaryl-CoA. 3-Oxopimeloyl-CoA + CoA <=> Glutaryl-CoA + Acetyl-CoA (R05586, EC 2.3.1.16). Catalysed by acetyl-CoA acyltransferase: Nit79A3_2980.
Biotin <=> Biotinyl-5'-AMP. ATP + Biotin <=> Diphosphate + Biotinyl-5'-AMP (R01074, EC 6.3.4.15). Catalysed by BirA family transcriptional regulator, biotin operon repressor / biotin---[acetyl-CoA-carboxylase] ligase: Nit79A3_2793.
Biotinyl-5'-AMP <=> Holo-[carboxylase]. Biotinyl-5'-AMP + Apo-[carboxylase] <=> AMP + Holo-[carboxylase] (R05145, EC 6.3.4.15). Catalysed by BirA family transcriptional regulator, biotin operon repressor / biotin---[acetyl-CoA-carboxylase] ligase: Nit79A3_2793.
Urea <=> Urea-1-carboxylate. ATP + Urea + HCO3- <=> ADP + Orthophosphate + Urea-1-carboxylate (R00774, EC 6.3.4.6). Catalysed by urea/guanidine carboxylase: Nit79A3_0666.
Urea-1-carboxylate <=> CO2. Urea-1-carboxylate + H2O <=> 2 CO2 + 2 Ammonia (R00005, EC 3.5.1.54). Catalysed by allophanate hydrolase: Nit79A3_0665.
HCO3- <=> CO2. HCO3- + H+ <=> CO2 + H2O (R10092, EC 4.2.1.1). Catalysed by carbonic anhydrase: Nit79A3_1857, Nit79A3_1947, Nit79A3_2854; carbonic anhydrase: Nit79A3_2122, Nit79A3_2133.
Starch <=> alpha-D-Glucose. Starch + H2O <=> D-Glucose + Starch (R01790, EC 3.2.1.3). Catalysed by glucoamylase: Nit79A3_2504.
Maltose <=> D-Glucose. Amylose + n D-Glucose <=> n Maltose (R05196, EC 2.4.1.25). Catalysed by 4-alpha-glucanotransferase: Nit79A3_3043.
S-Adenosyl-L-homocysteine <=> S-Inosyl-L-homocysteine. S-Adenosyl-L-homocysteine + H2O <=> S-Inosyl-L-homocysteine + Ammonia (R00193, EC 3.5.4.28). Catalysed by 5-methylthioadenosine/S-adenosylhomocysteine deaminase: Nit79A3_2630.
7,8-Dihydrobiopterin <=> Biopterin. 7,8-Dihydrobiopterin + NADP+ <=> Biopterin + NADPH + H+ (R12644, EC 1.5.1.33). Catalysed by pteridine reductase: Nit79A3_1051.
Tetrahydrobiopterin <=> Biopterin. Tetrahydrobiopterin + 2 NADP+ <=> Biopterin + 2 NADPH + 2 H+ (R01812, EC 1.5.1.33). Catalysed by pteridine reductase: Nit79A3_1051.
4a-Hydroxytetrahydrobiopterin <=> Dihydrobiopterin. 4a-Hydroxytetrahydrobiopterin <=> Dihydrobiopterin + H2O (R04734, EC 4.2.1.96). Catalysed by 4a-hydroxytetrahydrobiopterin dehydratase: Nit79A3_0354.
Tetrahydrobiopterin <=> 7,8-Dihydrobiopterin. Tetrahydrobiopterin + NADP+ <=> 7,8-Dihydrobiopterin + NADPH + H+ (R11765, EC 1.5.1.3, 1.5.1.33). Catalysed by dihydrofolate reductase: Nit79A3_1790; pteridine reductase: Nit79A3_1051.
O-Acetyl-L-serine <=> S-Sulfo-L-cysteine. O-Acetyl-L-serine + Thiosulfate <=> S-Sulfo-L-cysteine + Acetate (R03132, EC 2.5.1.144). Catalysed by S-sulfo-L-cysteine synthase (O-acetyl-L-serine-dependent): Nit79A3_0218.
Reduced FMN <=> Dimethylbenzimidazole. Reduced FMN + Oxygen <=> Dimethylbenzimidazole + D-Erythrose 4-phosphate + H2O (R09083, EC 1.13.11.79). Catalysed by 5,6-dimethylbenzimidazole synthase: Nit79A3_2757.
Reduced FMN <=> Prenylated FMNH2. Dimethylallyl phosphate + Reduced FMN <=> Prenylated FMNH2 + Orthophosphate (R11225, EC 2.5.1.129). Catalysed by flavin prenyltransferase: Nit79A3_0903.
S-(Hydroxymethyl)glutathione <=> S-Formylglutathione. S-(Hydroxymethyl)glutathione + NAD+ <=> S-Formylglutathione + NADH + H+ (R06983, EC 1.1.1.284). Catalysed by S-(hydroxymethyl)glutathione dehydrogenase / alcohol dehydrogenase: Nit79A3_1714.
S-Formylglutathione <=> Formate. S-Formylglutathione + H2O <=> Formate + Glutathione (R00527, EC 3.1.2.12). Catalysed by S-formylglutathione hydrolase: Nit79A3_1713.
Propanoate <=> Propanoyl-CoA. ATP + Propanoate + CoA <=> AMP + Diphosphate + Propanoyl-CoA (R00925, EC 6.2.1.1). Catalysed by acetyl-CoA synthetase: Nit79A3_2074.
Propanoate <=> Propanoyl phosphate. ATP + Propanoate <=> ADP + Propanoyl phosphate (R01353, EC 2.7.2.1). Catalysed by acetate kinase: Nit79A3_0035.
D-Tagatose 6-phosphate <=> D-Tagatose 1,6-bisphosphate. D-Tagatose 6-phosphate + ATP <=> D-Tagatose 1,6-bisphosphate + ADP (R03236, EC 2.7.1.11). Catalysed by ATP-dependent phosphofructokinase / diphosphate-dependent phosphofructokinase: Nit79A3_0235.
myo-Inositol 4-phosphate <=> myo-Inositol. myo-Inositol 4-phosphate + H2O <=> myo-Inositol + Orthophosphate (R01186, EC 3.1.3.25). Catalysed by myo-inositol-1(or 4)-monophosphatase: Nit79A3_0467, Nit79A3_3419.
3,4-Dihydroxymandelaldehyde <=> 3,4-Dihydroxyphenylethyleneglycol. 3,4-Dihydroxyphenylethyleneglycol + NAD+ <=> 3,4-Dihydroxymandelaldehyde + NADH + H+ (R04880, EC 1.1.1.1). Catalysed by S-(hydroxymethyl)glutathione dehydrogenase / alcohol dehydrogenase: Nit79A3_1714.
sn-Glycerol 3-phosphate <=> Glycerone phosphate. sn-Glycerol 3-phosphate + NAD+ <=> Glycerone phosphate + NADH + H+ (R00842, EC 1.1.1.94). Catalysed by glycerol-3-phosphate dehydrogenase (NAD(P)+): Nit79A3_0648, Nit79A3_1885.
sn-Glycerol 3-phosphate <=> Glycerone phosphate. sn-Glycerol 3-phosphate + NADP+ <=> Glycerone phosphate + NADPH + H+ (R00844, EC 1.1.1.94). Catalysed by glycerol-3-phosphate dehydrogenase (NAD(P)+): Nit79A3_0648, Nit79A3_1885.
sn-Glycerol 3-phosphate <=> Glycerol. ATP + Glycerol <=> ADP + sn-Glycerol 3-phosphate (R00847, EC 2.7.1.30). Catalysed by glycerol kinase: Nit79A3_3153.
sn-Glycerol 3-phosphate <=> Glycerone phosphate. sn-Glycerol 3-phosphate + FAD <=> Glycerone phosphate + FADH2 (R00848, EC 1.1.5.3). Catalysed by glycerol-3-phosphate dehydrogenase: Nit79A3_3152.
sn-Glycerol 3-phosphate <=> 1-Acyl-sn-glycerol 3-phosphate. Acyl phosphate + sn-Glycerol 3-phosphate <=> 1-Acyl-sn-glycerol 3-phosphate + Orthophosphate (R12241, EC 2.3.1.275). Catalysed by acyl phosphate:glycerol-3-phosphate acyltransferase: Nit79A3_0357.
CDP-diacylglycerol <=> Phosphatidylglycerophosphate. CDP-diacylglycerol + sn-Glycerol 3-phosphate <=> CMP + Phosphatidylglycerophosphate (R01801, EC 2.7.8.5). Catalysed by CDP-diacylglycerol---glycerol-3-phosphate 3-phosphatidyltransferase: Nit79A3_2151.
Phosphatidylglycerophosphate <=> Phosphatidylglycerol. Phosphatidylglycerophosphate + H2O <=> Phosphatidylglycerol + Orthophosphate (R02029, EC 3.1.3.27). Catalysed by phosphatidylglycerophosphatase A: Nit79A3_0145.
CDP-diacylglycerol + Phosphatidylglycerol <=> Cardiolipin. Phosphatidylglycerol + CDP-diacylglycerol <=> Cardiolipin + CMP (R02030, EC 2.7.8.41). Catalysed by cardiolipin synthase (CMP-forming): Nit79A3_1924.
D-Glucose 6-phosphate <=> D-Glucose. ATP + D-Glucose <=> ADP + D-Glucose 6-phosphate (R00299, EC 2.7.1.2). Catalysed by glucokinase: Nit79A3_3013.
D-Glucose 6-phosphate <=> D-Fructose 6-phosphate (R00771, EC 5.3.1.9). Catalysed by glucose-6-phosphate isomerase: Nit79A3_3044.
D-Ornithine <=> 5-Amino-2-oxopentanoic acid. D-Ornithine + 2-Oxo acid <=> 5-Amino-2-oxopentanoic acid + D-Amino acid (R02459, EC 2.6.1.21). Catalysed by D-alanine transaminase: Nit79A3_2238.
Cys-Gly <=> Glycine + L-Cysteine. Cys-Gly + H2O <=> L-Cysteine + Glycine (R00899, EC 3.4.11.1, 3.4.11.2). Catalysed by leucyl aminopeptidase: Nit79A3_1792, Nit79A3_2034; aminopeptidase N: Nit79A3_2558.
Glutathione <=> R-S-Glutathione. RX + Glutathione <=> Halide + R-S-Glutathione (R03522, EC 2.5.1.18). Catalysed by glutathione S-transferase: Nit79A3_2552.
R-S-Cysteinylglycine <=> S-Substituted L-cysteine. R-S-Cysteinylglycine + H2O <=> S-Substituted L-cysteine + Glycine (R04951, EC 3.4.11.1, 3.4.11.2). Catalysed by leucyl aminopeptidase: Nit79A3_1792, Nit79A3_2034; aminopeptidase N: Nit79A3_2558.
Glutathione disulfide <=> Glutathione. Hydrogen peroxide + 2 Glutathione <=> Glutathione disulfide + 2 H2O (R00274, EC 1.11.1.9). Catalysed by glutathione peroxidase: Nit79A3_1674.
L-Fuculose 1-phosphate <=> Glycerone phosphate. L-Fuculose 1-phosphate <=> Glycerone phosphate + (S)-Lactaldehyde (R02262, EC 4.1.2.17). Catalysed by L-fuculose-phosphate aldolase: Nit79A3_1881.
Peptide <=> L-Proline. Peptide + H2O <=> L-Proline + Peptide (R00135, EC 3.4.11.5). Catalysed by proline iminopeptidase: Nit79A3_0774.
L-Asparagine <=> L-Aspartate. L-Asparagine + H2O <=> L-Aspartate + Ammonia (R00485, EC 3.5.1.1). Catalysed by L-asparaginase / beta-aspartyl-peptidase: Nit79A3_2958.
ITP <=> IMP. ITP + H2O <=> IMP + Diphosphate (R00720, EC 3.6.1.66). Catalysed by XTP/dITP diphosphohydrolase: Nit79A3_1709.
ITP <=> IDP. ATP + IDP <=> ADP + ITP (R00722, EC 2.7.4.6). Catalysed by nucleoside-diphosphate kinase: Nit79A3_2169.
Ethanol <=> Acetaldehyde. Ethanol + NADP+ <=> Acetaldehyde + NADPH + H+ (R00746, EC 1.1.1.2). Catalysed by alcohol/geraniol dehydrogenase (NADP+): Nit79A3_1181.
Ethanol <=> Acetaldehyde. Ethanol + NAD+ <=> Acetaldehyde + NADH + H+ (R00754, EC 1.1.1.1). Catalysed by S-(hydroxymethyl)glutathione dehydrogenase / alcohol dehydrogenase: Nit79A3_1714.
Sucrose 6'-phosphate <=> UDP-glucose. UDP-glucose + D-Fructose 6-phosphate <=> UDP + Sucrose 6'-phosphate (R00766, EC 2.4.1.14). Catalysed by sucrose-phosphate synthase: Nit79A3_2496.
Dolichyl phosphate D-mannose <=> GDP-mannose + Dolichyl phosphate. GDP-mannose + Dolichyl phosphate <=> GDP + Dolichyl phosphate D-mannose (R01009, EC 2.4.1.83). Catalysed by dolichol-phosphate mannosyltransferase: Nit79A3_1840, Nit79A3_3146.
ADP-ribose <=> D-Ribose 5-phosphate. ADP-ribose + H2O <=> AMP + D-Ribose 5-phosphate (R01054, EC 3.6.1.13, 3.6.1.-). Catalysed by ADP-ribose diphosphatase: Nit79A3_0750.
Acyl-[acyl-carrier protein] <=> trans-2,3-Dehydroacyl-[acyl-carrier protein]. Acyl-[acyl-carrier protein] + NADP+ <=> trans-2,3-Dehydroacyl-[acyl-carrier protein] + NADPH + H+ (R01404, EC 1.3.1.10). Catalysed by enoyl-[acyl-carrier protein] reductase I: Nit79A3_0651.
Cob(I)alamin <=> Cobamide coenzyme. ATP + Cob(I)alamin <=> Triphosphate + Cobamide coenzyme (R01492, EC 2.5.1.17). Catalysed by cob(I)alamin adenosyltransferase: Nit79A3_2876.
Deoxycytidine <=> dCMP. dCMP + H2O <=> Deoxycytidine + Orthophosphate (R01664, EC 3.1.3.5). Catalysed by 5'/3'-nucleotidase: Nit79A3_0835.
(R)-S-Lactoylglutathione <=> (R)-Lactate. (R)-S-Lactoylglutathione + H2O <=> Glutathione + (R)-Lactate (R01736, EC 3.1.2.6). Catalysed by hydroxyacylglutathione hydrolase: Nit79A3_1629.
O-Acetyl-L-homoserine <=> L-Homoserine. Acetyl-CoA + L-Homoserine <=> CoA + O-Acetyl-L-homoserine (R01776, EC 2.3.1.31). Catalysed by homoserine O-acetyltransferase/O-succinyltransferase: Nit79A3_0537.
Nicotinamide-beta-riboside <=> Nicotinamide D-ribonucleotide. Nicotinamide D-ribonucleotide + H2O <=> Nicotinamide-beta-riboside + Orthophosphate (R02323, EC 3.1.3.5). Catalysed by 5'/3'-nucleotidase: Nit79A3_0835.
Nicotinamide D-ribonucleotide <=> NAD+. ATP + Nicotinamide D-ribonucleotide <=> Diphosphate + NAD+ (R00137, EC 2.7.7.18). Catalysed by nicotinate-nucleotide adenylyltransferase: Nit79A3_1905.
Nicotinamide D-ribonucleotide <=> Nicotinate D-ribonucleotide. Nicotinamide D-ribonucleotide + H2O <=> Nicotinate D-ribonucleotide + Ammonia (R02322, EC 3.5.1.42). Catalysed by nicotinamide-nucleotide amidase: Nit79A3_0107.
Deoxyuridine <=> dUMP. dUMP + H2O <=> Deoxyuridine + Orthophosphate (R02102, EC 3.1.3.5). Catalysed by 5'/3'-nucleotidase: Nit79A3_0835.
(R)-S-Lactoylglutathione <=> Methylglyoxal. (R)-S-Lactoylglutathione <=> Glutathione + Methylglyoxal (R02530, EC 4.4.1.5). Catalysed by lactoylglutathione lyase: Nit79A3_1700.
beta-D-Fructose 6-phosphate <=> alpha-D-Glucose 6-phosphate. alpha-D-Glucose 6-phosphate <=> beta-D-Fructose 6-phosphate (R02740, EC 5.3.1.9). Catalysed by glucose-6-phosphate isomerase: Nit79A3_3044.
3-Oxoacyl-[acyl-carrier protein] <=> (3R)-3-Hydroxyacyl-[acyl-carrier protein]. (3R)-3-Hydroxyacyl-[acyl-carrier protein] + NADP+ <=> 3-Oxoacyl-[acyl-carrier protein] + NADPH + H+ (R02767, EC 1.1.1.100). Catalysed by 3-oxoacyl-[acyl-carrier protein] reductase: Nit79A3_1659, Nit79A3_3142.
(3R)-3-Hydroxyacyl-[acyl-carrier protein] <=> trans-2,3-Dehydroacyl-[acyl-carrier protein]. (3R)-3-Hydroxyacyl-[acyl-carrier protein] <=> trans-2,3-Dehydroacyl-[acyl-carrier protein] + H2O (R10208, EC 4.2.1.59). Catalysed by 3-hydroxyacyl-[acyl-carrier-protein] dehydratase: Nit79A3_3479.
UDP-N-acetylmuramoyl-L-alanine <=> UDP-N-acetylmuramoyl-L-alanyl-D-glutamate. ATP + UDP-N-acetylmuramoyl-L-alanine + D-Glutamate <=> ADP + Orthophosphate + UDP-N-acetylmuramoyl-L-alanyl-D-glutamate (R02783, EC 6.3.2.9). Catalysed by UDP-N-acetylmuramoylalanine--D-glutamate ligase: Nit79A3_3534.
UDP-N-acetylmuramoyl-L-alanyl-gamma-D-glutamyl-L-lysine <=> UDPMurNAc(oyl-L-Ala-D-gamma-Glu-L-Lys-D-Ala-D-Ala). ATP + UDP-N-acetylmuramoyl-L-alanyl-gamma-D-glutamyl-L-lysine + D-Alanyl-D-alanine <=> ADP + Orthophosphate + UDPMurNAc(oyl-L-Ala-D-gamma-Glu-L-Lys-D-Ala-D-Ala) (R04573, EC 6.3.2.10). Catalysed by UDP-N-acetylmuramoyl-tripeptide--D-alanyl-D-alanine ligase: Nit79A3_3532.
UDPMurNAc(oyl-L-Ala-D-gamma-Glu-L-Lys-D-Ala-D-Ala) <=> MurAc(oyl-L-Ala-D-gamma-Glu-L-Lys-D-Ala-D-Ala)-diphospho-undecaprenol. UDPMurNAc(oyl-L-Ala-D-gamma-Glu-L-Lys-D-Ala-D-Ala) + di-trans,poly-cis-Undecaprenyl phosphate <=> UMP + MurAc(oyl-L-Ala-D-gamma-Glu-L-Lys-D-Ala-D-Ala)-diphospho-undecaprenol (R05629, EC 2.7.8.13). Catalysed by phospho-N-acetylmuramoyl-pentapeptide-transferase: Nit79A3_3533.
MurAc(oyl-L-Ala-D-gamma-Glu-L-Lys-D-Ala-D-Ala)-diphospho-undecaprenol <=> Undecaprenyl-diphospho-N-acetylmuramoyl-(N-acetylglucosamine)-L-alanyl-gamma-D-glutamyl-L-lysyl-D-alanyl-D-alanine. MurAc(oyl-L-Ala-D-gamma-Glu-L-Lys-D-Ala-D-Ala)-diphospho-undecaprenol + UDP-N-acetyl-alpha-D-glucosamine <=> Undecaprenyl-diphospho-N-acetylmuramoyl-(N-acetylglucosamine)-L-alanyl-gamma-D-glutamyl-L-lysyl-D-alanyl-D-alanine + UDP (R05662, EC 2.4.1.227). Catalysed by UDP-N-acetylglucosamine--N-acetylmuramyl-(pentapeptide) pyrophosphoryl-undecaprenol N-acetylglucosamine transferase: Nit79A3_3536.
XTP <=> Xanthosine 5'-phosphate. XTP + H2O <=> Xanthosine 5'-phosphate + Diphosphate (R02720, EC 3.6.1.66). Catalysed by XTP/dITP diphosphohydrolase: Nit79A3_1709.
Pantetheine <=> Pantetheine 4'-phosphate. ATP + Pantetheine <=> ADP + Pantetheine 4'-phosphate (R02971, EC 2.7.1.33). Catalysed by type III pantothenate kinase: Nit79A3_2792.
UDP-N-acetylmuramoyl-L-alanine <=> UDP-N-acetylmuramate. ATP + UDP-N-acetylmuramate + L-Alanine <=> ADP + Orthophosphate + UDP-N-acetylmuramoyl-L-alanine (R03193, EC 6.3.2.8). Catalysed by UDP-N-acetylmuramate--alanine ligase: Nit79A3_3537.
3-Carboxy-cis,cis-muconate <=> 3,4-Dihydroxybenzoate. 3,4-Dihydroxybenzoate + Oxygen <=> 3-Carboxy-cis,cis-muconate (R01631, EC 1.13.11.3). Catalysed by protocatechuate 3,4-dioxygenase, beta subunit: Nit79A3_3339.
3'-AMP <=> Adenosine. 3'-AMP + H2O <=> Adenosine + Orthophosphate (R01562, EC 3.1.3.6). Catalysed by 5'/3'-nucleotidase: Nit79A3_0835.
3'-UMP <=> Uridine. 3'-UMP + H2O <=> Uridine + Orthophosphate (R01877, EC 3.1.3.6). Catalysed by 5'/3'-nucleotidase: Nit79A3_0835.
Carbamate <=> Carbamoyl phosphate. ATP + Carbamate <=> ADP + Carbamoyl phosphate (R01395, EC 6.3.5.5). Catalysed by carbamoyl-phosphate synthase large subunit: Nit79A3_0621; carbamoyl-phosphate synthase small subunit: Nit79A3_0622.
L-Selenocysteine <=> L-Alanine + Hydrogen selenide. L-Selenocysteine + Reduced acceptor <=> Hydrogen selenide + L-Alanine + Acceptor (R03599, EC 4.4.1.16). Catalysed by cysteine desulfurase / selenocysteine lyase: Nit79A3_2021.
Hydrogen selenide <=> Selenophosphoric acid. ATP + Hydrogen selenide + H2O <=> AMP + Selenophosphoric acid + Orthophosphate (R03595, EC 2.7.9.3). Catalysed by selenide, water dikinase: Nit79A3_0514.
Glutaminyl-tRNA <=> L-Glutamine. ATP + L-Glutamine + tRNA(Gln) <=> AMP + Diphosphate + Glutaminyl-tRNA (R03652, EC 6.1.1.18). Catalysed by glutaminyl-tRNA synthetase: Nit79A3_0692.
Glutaminyl-tRNA <=> L-Glutamyl-tRNA(Gln). Glutaminyl-tRNA + L-Glutamate + Orthophosphate + ADP <=> L-Glutamyl-tRNA(Gln) + L-Glutamine + ATP + H2O (R03905, EC 6.3.5.7). Catalysed by aspartyl-tRNA(Asn)/glutamyl-tRNA(Gln) amidotransferase subunit A: Nit79A3_0884; aspartyl-tRNA(Asn)/glutamyl-tRNA(Gln) amidotransferase subunit B: Nit79A3_0883; aspartyl-tRNA(Asn)/glutamyl-tRNA(Gln) amidotransferase subunit C: Nit79A3_0885.
3'-CMP <=> Cytidine. 3'-CMP + H2O <=> Cytidine + Orthophosphate (R02370, EC 3.1.3.6). Catalysed by 5'/3'-nucleotidase: Nit79A3_0835.
2-Methylbut-2-enoyl-CoA <=> (S)-2-Methylbutanoyl-CoA. (S)-2-Methylbutanoyl-CoA + Acceptor <=> 2-Methylbut-2-enoyl-CoA + Reduced acceptor (R03172, EC 1.3.8.7). Catalysed by acyl-CoA dehydrogenase: Nit79A3_1643.
L-Selenocystathionine <=> Selenohomocysteine. L-Selenocystathionine + H2O <=> Selenohomocysteine + Ammonia + Pyruvate (R04941, EC 4.4.1.13). Catalysed by cysteine-S-conjugate beta-lyase: Nit79A3_2344.
Selenohomocysteine <=> L-Selenomethionine. Selenohomocysteine + 5-Methyltetrahydropteroyltri-L-glutamate <=> L-Selenomethionine + Tetrahydropteroyltri-L-glutamate (R09365, EC 2.1.1.13, 2.1.1.14). Catalysed by 5-methyltetrahydrofolate--homocysteine methyltransferase: Nit79A3_2732; 5-methyltetrahydropteroyltriglutamate--homocysteine methyltransferase: Nit79A3_1938.
L-Selenomethionine <=> Selenomethionyl-tRNA(Met). ATP + L-Selenomethionine + tRNA(Met) <=> AMP + Diphosphate + Selenomethionyl-tRNA(Met) (R04773, EC 6.1.1.10). Catalysed by methionyl-tRNA synthetase: Nit79A3_1785.
Guanosine 3'-phosphate <=> Guanosine. Guanosine 3'-phosphate + H2O <=> Guanosine + Orthophosphate (R02148, EC 3.1.3.6). Catalysed by 5'/3'-nucleotidase: Nit79A3_0835.
trans-3-Chloroallyl aldehyde <=> trans-3-Chloro-2-propene-1-ol. trans-3-Chloro-2-propene-1-ol + NAD+ <=> trans-3-Chloroallyl aldehyde + NADH + H+ (R05233, EC 1.1.1.1). Catalysed by S-(hydroxymethyl)glutathione dehydrogenase / alcohol dehydrogenase: Nit79A3_1714.
cis-3-Chloroallyl aldehyde <=> cis-3-Chloro-2-propene-1-ol. cis-3-Chloro-2-propene-1-ol + NAD+ <=> cis-3-Chloroallyl aldehyde + NADH + H+ (R05234, EC 1.1.1.1). Catalysed by S-(hydroxymethyl)glutathione dehydrogenase / alcohol dehydrogenase: Nit79A3_1714.
Maltose 6'-phosphate <=> Maltose. Maltose 6'-phosphate + H2O <=> Maltose + Orthophosphate (R10486, EC 3.1.3.90). Catalysed by maltose 6'-phosphate phosphatase: Nit79A3_1679.
(S)-2-Aminobutanoate <=> 2-Oxobutanoate. (S)-2-Aminobutanoate + 2-Oxoglutarate <=> 2-Oxobutanoate + L-Glutamate (R10991, EC 2.6.1.42). Catalysed by branched-chain amino acid aminotransferase: Nit79A3_1886.
(S)-2-Aminobutanoate <=> gamma-L-Glutamyl-L-2-aminobutyrate. ATP + L-Glutamate + (S)-2-Aminobutanoate <=> ADP + Orthophosphate + gamma-L-Glutamyl-L-2-aminobutyrate (R10993, EC 6.3.2.2). Catalysed by glutamate---cysteine ligase: Nit79A3_2337.
gamma-L-Glutamyl-L-2-aminobutyrate <=> Ophthalmate. ATP + gamma-L-Glutamyl-L-2-aminobutyrate + Glycine <=> ADP + Orthophosphate + Ophthalmate (R10994, EC 6.3.2.3). Catalysed by glutathione synthase: Nit79A3_2338.
Acyl-[acyl-carrier protein] <=> Acyl phosphate. Acyl-[acyl-carrier protein] + Orthophosphate <=> Acyl phosphate + Acyl-carrier protein (R12240, EC 2.3.1.274). Catalysed by phosphate acyltransferase: Nit79A3_3139.
Acyl-[acyl-carrier protein] + Malonyl-[acyl-carrier protein] <=> 3-Oxoacyl-[acyl-carrier protein] + CO2 + Acyl-carrier protein (R02768, EC 2.3.1.179). Catalysed by 3-oxoacyl-[acyl-carrier-protein] synthase II: Nit79A3_3144.

[Other genes on the map]
Nit79A3_3117: ubiquinol-cytochrome c reductase, iron-sulfur subunit [K00411; EC 7.1.1.8]
Nit79A3_3116: Cytochrome b/b6 domain-containing protein [K00412]
Nit79A3_3115: cytochrome c1 [K00413]
Nit79A3_0083: fatty acid desaturase [K00507; EC 1.14.19.1]
Nit79A3_2618: fatty acid desaturase [K00507; EC 1.14.19.1]
Nit79A3_1859: plasma-membrane proton-efflux P-type ATPase [K01535; EC 7.1.2.1]
Nit79A3_2670: plasma-membrane proton-efflux P-type ATPase [K01535; EC 7.1.2.1]
Nit79A3_0044: ATP synthase subunit b [K02109]
Nit79A3_0045: ATP synthase subunit alpha [K02111; EC 7.1.2.2, 7.2.2.1]
Nit79A3_0371: ATP synthase subunit alpha [K02111; EC 7.1.2.2, 7.2.2.1]
Nit79A3_0038: ATP synthase subunit beta [K02112; EC 7.1.2.2, 7.2.2.1]
Nit79A3_0373: ATP synthase subunit beta [K02112; EC 7.1.2.2, 7.2.2.1]
Nit79A3_0374: ATP synthase epsilon chain [K02114]
Nit79A3_0372: ATP synthase gamma chain [K02115]
Nit79A3_0387: cytochrome c oxidase assembly protein CtaG/Cox11 [K02258]
Nit79A3_0385: cytochrome c oxidase, subunit I [K02274; EC 7.1.1.9]
Nit79A3_0384: cytochrome c oxidase, subunit II [K02275; EC 7.1.1.9]
Nit79A3_0389: cytochrome c oxidase subunit III [K02276; EC 7.1.1.9]
Nit79A3_0556: O-antigen polymerase [K02847; EC 2.4.99.26]
Nit79A3_3530: penicillin-binding protein transpeptidase [K03587; EC 3.4.16.4]
Nit79A3_2331: FAD-dependent pyridine nucleotide-disulfide oxidoreductase [K03885; EC 1.6.5.9]
Nit79A3_2789: penicillin-binding protein, 1A family [K05366; EC 2.4.99.28, 3.4.16.4]
Nit79A3_0889: penicillin-binding protein 2 [K05515; EC 3.4.16.4]
Nit79A3_2237: peptidase S11 D-alanyl-D-alanine carboxypeptidase 1 [K07258; EC 3.4.16.4]
Nit79A3_2709: peptidase S11 D-alanyl-D-alanine carboxypeptidase 1 [K07258; EC 3.4.16.4]
Nit79A3_1690: D-alanyl-D-alanine carboxypeptidase/D-alanyl-D-alanine-endopeptidase [K07259; EC 3.4.16.4, 3.4.21.-]
Nit79A3_2244: cytochrome c class I [K08738]

[Modules complete in this genome]
Lysine biosynthesis, DAP dehydrogenase pathway, aspartate => lysine (M00526)
Valine/isoleucine biosynthesis, pyruvate => valine / 2-oxobutanoate => isoleucine (M00019)
Serine biosynthesis, glycerate-3P => serine (M00020)
Cysteine biosynthesis, serine => cysteine (M00021)
Shikimate pathway, phosphoenolpyruvate + erythrose-4P => chorismate (M00022)
Tryptophan biosynthesis, chorismate => tryptophan (M00023)
Tetrahydrofolate biosynthesis, GTP => THF (M00126)
Histidine biosynthesis, PRPP => histidine (M00026)
Ornithine biosynthesis, glutamate => ornithine (M00028)
Formaldehyde assimilation, serine pathway (M00346)
De novo purine biosynthesis, PRPP + glutamine => IMP (M00048)
Adenine ribonucleotide biosynthesis, IMP => ADP,ATP (M00049)
Guanine ribonucleotide biosynthesis, IMP => GDP,GTP (M00050)
Pyrimidine ribonucleotide biosynthesis, UMP => UDP/UTP,CDP/CTP (M00052)
Deoxyribonucleotide biosynthesis, ADP/GDP/CDP/UDP => dATP/dGTP/dCTP/dUTP (M00053)
beta-Oxidation, acyl-CoA synthesis (M00086)
NADH:quinone oxidoreductase, prokaryotes (M00144)
Succinate dehydrogenase, prokaryotes (M00149)
Citrate cycle, first carbon oxidation, oxaloacetate => 2-oxoglutarate (M00010)
Citrate cycle, second carbon oxidation, 2-oxoglutarate => oxaloacetate (M00011)
Glycolysis, core module involving three-carbon compounds (M00002)
Pentose phosphate pathway (Pentose phosphate cycle) (M00004)
PRPP biosynthesis, ribose-5P => PRPP (M00005)
Pentose phosphate pathway, oxidative phase, glucose-6P => ribulose-5P (M00006)
Glycolysis (Embden-Meyerhof pathway), glucose => pyruvate (M00001)
NAD biosynthesis, aspartate => quinolinate => NAD (M00115)
Ubiquinone biosynthesis, prokaryotes, chorismate (+ polyprenyl-PP) => ubiquinol (M00117)
Glutathione biosynthesis, glutamate => glutathione (M00118)
Pentose phosphate pathway, non-oxidative phase, fructose-6P => ribose-5P (M00007)
Proline biosynthesis, glutamate => proline (M00015)
Lysine biosynthesis, succinyl-DAP pathway, aspartate => lysine (M00016)
Threonine biosynthesis, aspartate => homoserine => threonine (M00018)
Coenzyme A biosynthesis, pantothenate => CoA (M00120)
Heme biosynthesis, plants and bacteria, glutamate => heme (M00121)
Biotin biosynthesis, pimeloyl-ACP/CoA => biotin (M00123)
Nitrification, ammonia => nitrite (M00528)
Cytochrome bc1 complex respiratory unit (M00151)
Cytochrome c oxidase, prokaryotes (M00155)
UDP-Glc biosynthesis, Glc => UDP-Glc (M00549)
Glycine cleavage system (M00621)
Isoleucine biosynthesis, threonine => 2-oxobutanoate => isoleucine (M00570)
Pimeloyl-ACP biosynthesis, BioC-BioH pathway, malonyl-ACP => pimeloyl-ACP (M00572)
F-type ATPase, prokaryotes and chloroplasts (M00157)
Leucine biosynthesis, 2-oxoisovalerate => 2-oxoisocaproate (M00432)
Fatty acid biosynthesis, elongation (M00083)
CAM (Crassulacean acid metabolism), dark (M00168)
Pyruvate oxidation, pyruvate => acetyl-CoA (M00307)
Phosphatidylethanolamine (PE) biosynthesis, PA => PS => PE (M00093)
Arginine biosynthesis, ornithine => arginine (M00844)
Siroheme biosynthesis, glutamyl-tRNA => siroheme (M00846)
dTDP-L-Rha biosynthesis, Glc-1P => dTDP-L-Rha (M00793)
Glycogen biosynthesis, glucose-1P => glycogen/starch (M00854)
Lipoic acid biosynthesis, plants and bacteria, octanoyl-ACP => dihydrolipoyl-E2/H (M00881)
Pyrimidine deoxyribonucleotide biosynthesis, UDP => dTTP (M00938)
UDP-GlcNAc biosynthesis, prokaryotes, Fru-6P => UDP-GlcNAc (M00909)
UDP-MurNAc biosynthesis, Fru-6P => UDP-MurNAc (M00995)
PreQ1 biosynthesis, GTP => 7-Aminomethyl-7-deazaguanine (M00988)
UDP-GlcA/GalA biosynthesis, UDP-Glc => UDP-GlcA => UDP-GalA (M00999)
UDP-MurNAc biosynthesis, anhMurNAc => UDP-MurNAc (M00996)
GDP-Man biosynthesis, Fru-6P => GDP-Man (M01000)

[Related pathways]
Glycolysis / Gluconeogenesis; Citrate cycle (TCA cycle); Pentose phosphate pathway; Pentose and glucuronate interconversions; Fructose and mannose metabolism; Galactose metabolism; Ascorbate and aldarate metabolism; Fatty acid biosynthesis; Fatty acid degradation; Ubiquinone and other terpenoid-quinone biosynthesis; Oxidative phosphorylation; Arginine biosynthesis; Purine metabolism; Pyrimidine metabolism; Alanine, aspartate and glutamate metabolism; Glycine, serine and threonine metabolism; Monobactam biosynthesis; Cysteine and methionine metabolism; Valine, leucine and isoleucine degradation; Valine, leucine and isoleucine biosynthesis; Lysine biosynthesis; Lysine degradation; Arginine and proline metabolism; Carbapenem biosynthesis; Histidine metabolism; Tyrosine metabolism; Phenylalanine metabolism; Benzoate degradation; Tryptophan metabolism; Phenylalanine, tyrosine and tryptophan biosynthesis; Novobiocin biosynthesis; Taurine and hypotaurine metabolism; Selenocompound metabolism; Cyanoamino acid metabolism; D-Amino acid metabolism; Glutathione metabolism; Starch and sucrose metabolism; Amino sugar and nucleotide sugar metabolism; Streptomycin biosynthesis; Polyketide sugar unit biosynthesis; Acarbose and validamycin biosynthesis; Lipopolysaccharide biosynthesis; O-Antigen nucleotide sugar biosynthesis; O-Antigen repeat unit biosynthesis; Exopolysaccharide biosynthesis; Peptidoglycan biosynthesis; Teichoic acid biosynthesis; Glycerolipid metabolism; Inositol phosphate metabolism; Glycerophospholipid metabolism; alpha-Linolenic acid metabolism; Pyruvate metabolism; Chloroalkane and chloroalkene degradation; Naphthalene degradation; Glyoxylate and dicarboxylate metabolism; Propanoate metabolism; Butanoate metabolism; C5-Branched dibasic acid metabolism; One carbon pool by folate; Methane metabolism; Carbon fixation by Calvin cycle; Other carbon fixation pathways; Thiamine metabolism; Riboflavin metabolism; Vitamin B6 metabolism; Nicotinate and nicotinamide metabolism; Pantothenate and CoA biosynthesis; Biotin metabolism; Lipoic acid metabolism; Folate biosynthesis; Atrazine degradation; Porphyrin metabolism; Terpenoid backbone biosynthesis; Carotenoid biosynthesis; Pinene, camphor and geraniol degradation; Sesquiterpenoid and triterpenoid biosynthesis; Nitrogen metabolism; Sulfur metabolism; Biosynthesis of various plant secondary metabolites; Biosynthesis of unsaturated fatty acids
